Flagellar assembly - Chlamydia trachomatis F/SW4
KEGG pathway cfs02040
Organism: Chlamydia trachomatis F/SW4 (Prokaryotes > Bacteria > Chlamydiota > Chlamydia)
Genes are placed on KEGG's reference pathway by orthology. The organism may not use every step.
Class: Cellular Processes > Cell motility

## Genes
  fliF (FSW4_7311): flagellar M-Ring Protein [K02409]
  FSW4_7301: conserved hypothetical protein [K02411]
  fliI (FSW4_7291): flagellum-specific ATP synthase [K02412; EC 7.4.2.8]
  sctQ (FSW4_6841): Type III secretion component, basal body [K02417]
  flhA (FSW4_0611): Flagellar biosynthesis protein (export) [K02400]
  rpoD (FSW4_6261): RNA polymerase sigma factor [K03086]
  rpoN (FSW4_6201): RNA polymerase sigma-54 factor [K03092]
  fliA (FSW4_0621): RNA polymerase sigma factor [K02405]
